Pathway: Microbial metabolism in diverse environments - Porphyrobacter sp. CACIAM 03H1
KEGG pathway porc01120
Organism: Porphyrobacter sp. CACIAM 03H1 (Prokaryotes > Bacteria > Alphaproteobacteria > Porphyrobacter)
Derived from the reference map by orthology, which does not show that the pathway is active here.
Only part of this genome's gene assignments is listed here.
Class: Pathway map

Pentose phosphate pathway, non-oxidative phase, fructose-6P => ribose-5P (module M00007, complete in this genome)
(1) D-Fructose 6-phosphate + D-Glyceraldehyde 3-phosphate <=> D-Erythrose 4-phosphate + D-Xylulose 5-phosphate (R01067, EC 2.2.1.1). Catalysed by transketolase: tkt (CBR61_09735).
(2) D-Erythrose 4-phosphate + D-Fructose 6-phosphate <=> Sedoheptulose 7-phosphate + D-Glyceraldehyde 3-phosphate. Sedoheptulose 7-phosphate + D-Glyceraldehyde 3-phosphate <=> D-Erythrose 4-phosphate + D-Fructose 6-phosphate (R08575, EC 2.2.1.2). Catalysed by transaldolase: fsa (CBR61_13325).
(3) Sedoheptulose 7-phosphate + D-Glyceraldehyde 3-phosphate <=> D-Ribose 5-phosphate + D-Xylulose 5-phosphate (R01641, EC 2.2.1.1). Catalysed by transketolase: tkt.
(4) D-Xylulose 5-phosphate <=> D-Ribulose 5-phosphate. Reaction R01529.
(5) D-Ribulose 5-phosphate <=> D-Ribose 5-phosphate. Reaction R01056.

Entner-Doudoroff pathway, glucose-6P => glyceraldehyde-3P + pyruvate (module M00008, complete in this genome)
(1) beta-D-Glucose 6-phosphate <=> D-Glucono-1,5-lactone 6-phosphate. beta-D-Glucose 6-phosphate + NADP+ <=> D-Glucono-1,5-lactone 6-phosphate + NADPH + H+ (R02736, EC 1.1.1.363, 1.1.1.49). Catalysed by glucose-6-phosphate 1-dehydrogenase: zwf (CBR61_05885).
(2) D-Glucono-1,5-lactone 6-phosphate <=> 6-Phospho-D-gluconate. Reaction R02035.
(3) 6-Phospho-D-gluconate <=> 2-Dehydro-3-deoxy-6-phospho-D-gluconate. Reaction R02036.
(4) 2-Dehydro-3-deoxy-6-phospho-D-gluconate <=> D-Glyceraldehyde 3-phosphate + Pyruvate (R05605, EC 4.1.2.14). Catalysed by 2-dehydro-3-deoxyphosphogluconate aldolase / (4S)-4-hydroxy-2-oxoglutarate aldolase: CBR61_05875.

CAM (Crassulacean acid metabolism), light (module M00169, complete in this genome)
(1) (S)-Malate <=> Pyruvate + CO2. (S)-Malate + NADP+ <=> Pyruvate + CO2 + NADPH + H+ (R00216, EC 1.1.1.40). Catalysed by malate dehydrogenase (oxaloacetate-decarboxylating)(NADP+): CBR61_01240.
(2) Pyruvate <=> Phosphoenolpyruvate. ATP + Pyruvate + Orthophosphate <=> AMP + Phosphoenolpyruvate + Diphosphate (R00206, EC 2.7.9.1). Catalysed by pyruvate, orthophosphate dikinase: CBR61_10405.

Semi-phosphorylative Entner-Doudoroff pathway, gluconate => glycerate-3P (module M00308, partly present)
(1) D-Gluconic acid <=> 2-Dehydro-3-deoxy-D-gluconate. Reaction R01538.
(2) 2-Dehydro-3-deoxy-D-gluconate <=> 2-Dehydro-3-deoxy-6-phospho-D-gluconate. Reaction R01541.
(3) 2-Dehydro-3-deoxy-6-phospho-D-gluconate <=> D-Glyceraldehyde 3-phosphate + Pyruvate. Reaction R05605 (CBR61_05875), as in step 4 of module M00008.
(4) D-Glyceraldehyde 3-phosphate <=> 3-Phospho-D-glyceroyl phosphate. D-Glyceraldehyde 3-phosphate + Orthophosphate + NAD+ <=> 3-Phospho-D-glyceroyl phosphate + NADH + H+ (R01061, EC 1.2.1.12). Catalysed by glyceraldehyde 3-phosphate dehydrogenase (phosphorylating): gap (CBR61_09740).
(5) 3-Phospho-D-glyceroyl phosphate <=> 3-Phospho-D-glycerate. ATP + 3-Phospho-D-glycerate <=> ADP + 3-Phospho-D-glyceroyl phosphate (R01512, EC 2.7.2.3). Catalysed by phosphoglycerate kinase: pgk (CBR61_09745).

Further reactions
- Acetyl-CoA <=> Malonyl-CoA. ATP + Acetyl-CoA + HCO3- <=> ADP + Orthophosphate + Malonyl-CoA (R00742, EC 6.4.1.2). Catalysed by acetyl-CoA carboxylase, biotin carboxylase subunit: accC (CBR61_07965); acetyl-CoA carboxylase biotin carboxyl carrier protein: accB (CBR61_07970).
- Propanoyl-CoA <=> (S)-Methylmalonyl-CoA. ATP + Propanoyl-CoA + HCO3- <=> ADP + Orthophosphate + (S)-Methylmalonyl-CoA (R01859, EC 6.4.1.3). Catalysed by propionyl-CoA carboxylase beta subunit: CBR61_09085.
- (S)-Methylmalonyl-CoA <=> (R)-Methylmalonyl-CoA. (R)-Methylmalonyl-CoA <=> (S)-Methylmalonyl-CoA (R02765, EC 5.1.99.1). Catalysed by methylmalonyl-CoA/ethylmalonyl-CoA epimerase: mce (CBR61_09095).
- Succinate <=> Fumarate. Quinone + Succinate <=> Hydroquinone + Fumarate (R02164, EC 1.3.5.1). Catalysed by succinate dehydrogenase cytochrome b subunit: sdhC (CBR61_11525); succinate dehydrogenase membrane anchor subunit: sdhD (CBR61_00600), sdhD (CBR61_11520).
- Fumarate <=> (S)-Malate. (S)-Malate <=> Fumarate + H2O (R01082, EC 4.2.1.2). Catalysed by fumarate hydratase, class II: fumC (CBR61_02150).
- Acetoacetyl-CoA <=> Acetyl-CoA. 2 Acetyl-CoA <=> CoA + Acetoacetyl-CoA (R00238, EC 2.3.1.16, 2.3.1.9). Catalysed by acetyl-CoA C-acetyltransferase: CBR61_11125; acetyl-CoA acyltransferase: CBR61_06235.
- Oxaloacetate <=> (S)-Malate. (S)-Malate + NAD+ <=> Oxaloacetate + NADH + H+ (R00342, EC 1.1.1.37). Catalysed by malate dehydrogenase: mdh (CBR61_12275).
- Succinate <=> Succinyl-CoA. ATP + Succinate + CoA <=> ADP + Orthophosphate + Succinyl-CoA (R00405, EC 6.2.1.5). Catalysed by succinyl-CoA synthetase beta subunit: CBR61_01500.
- 2-Oxoglutarate <=> Isocitrate. Isocitrate + NADP+ <=> 2-Oxoglutarate + CO2 + NADPH + H+ (R00267, EC 1.1.1.42). Catalysed by isocitrate dehydrogenase: CBR61_12075.
- Isocitrate <=> cis-Aconitate. Isocitrate <=> cis-Aconitate + H2O (R01900, EC 4.2.1.3). Catalysed by aconitate hydratase A / 2-methylisocitrate dehydratase: acnA (CBR61_04415).
- cis-Aconitate <=> Citrate. Citrate <=> cis-Aconitate + H2O (R01325, EC 4.2.1.3). Catalysed by aconitate hydratase A / 2-methylisocitrate dehydratase: acnA.
- (2S)-Ethylmalonyl-CoA <=> (2R)-Ethylmalonyl-CoA (R09979, EC 5.1.99.1). Catalysed by methylmalonyl-CoA/ethylmalonyl-CoA epimerase: mce.
- Oxaloacetate + Acetyl-CoA <=> Citrate. Citrate + CoA <=> Acetyl-CoA + H2O + Oxaloacetate (R00351, EC 2.3.3.1). Catalysed by citrate synthase: CBR61_10990.
- Isocitrate <=> Oxalosuccinate. Isocitrate + NADP+ <=> Oxalosuccinate + NADPH + H+ (R01899, EC 1.1.1.42). Catalysed by isocitrate dehydrogenase: CBR61_12075.
- Oxalosuccinate <=> 2-Oxoglutarate. Oxalosuccinate <=> 2-Oxoglutarate + CO2 (R00268, EC 1.1.1.42). Catalysed by isocitrate dehydrogenase: CBR61_12075.
- 2-Oxoglutarate <=> L-Glutamate. L-Glutamate + NADP+ + H2O <=> 2-Oxoglutarate + Ammonia + NADPH + H+ (R00248, EC 1.4.1.13). Catalysed by glutamate synthase (NADPH) small chain: gltD (CBR61_08965).
- D-Fructose 1,6-bisphosphate <=> D-Fructose 6-phosphate. D-Fructose 1,6-bisphosphate + H2O <=> D-Fructose 6-phosphate + Orthophosphate (R00762, EC 3.1.3.11). Catalysed by fructose-1,6-bisphosphatase II / sedoheptulose-1,7-bisphosphatase: glpX (CBR61_00510).
- Sedoheptulose 1,7-bisphosphate <=> Sedoheptulose 7-phosphate. Sedoheptulose 1,7-bisphosphate + H2O <=> Sedoheptulose 7-phosphate + Orthophosphate (R01845, EC 3.1.3.11, 3.1.3.37). Catalysed by fructose-1,6-bisphosphatase II / sedoheptulose-1,7-bisphosphatase: glpX.
- Glycine <=> L-Serine. 5,10-Methylenetetrahydrofolate + Glycine + H2O <=> Tetrahydrofolate + L-Serine (R00945, EC 2.1.2.1). Catalysed by glycine hydroxymethyltransferase: glyA (CBR61_10135).
- beta-D-Glucose 6-phosphate <=> D-Glucono-1,5-lactone 6-phosphate. beta-D-Glucose 6-phosphate + NAD+ <=> D-Glucono-1,5-lactone 6-phosphate + NADH + H+ (R10907, EC 1.1.1.363). Catalysed by glucose-6-phosphate 1-dehydrogenase: zwf.
- 3-Oxoadipyl-CoA <=> Succinyl-CoA. Succinyl-CoA + Acetyl-CoA <=> CoA + 3-Oxoadipyl-CoA (R00829, EC 2.3.1.16). Catalysed by acetyl-CoA acyltransferase: CBR61_06235.
- Acetate <=> Acetyl-CoA. ATP + Acetate + CoA <=> AMP + Diphosphate + Acetyl-CoA (R00235, EC 6.2.1.1). Catalysed by acetyl-CoA synthetase: acs (CBR61_06150).
- 5,10-Methylenetetrahydrofolate <=> 5-Methyltetrahydrofolate. 5-Methyltetrahydrofolate + NAD+ <=> 5,10-Methylenetetrahydrofolate + NADH + H+ (R07168, EC 1.5.1.54). Catalysed by methylenetetrahydrofolate reductase (NADH): metF (CBR61_04930).
- (2R)-3-Sulfolactate <=> 3-Sulfopyruvate. (2R)-3-Sulfolactate + NAD+ <=> 3-Sulfopyruvate + NADH + H+ (R07136, EC 1.1.1.37). Catalysed by malate dehydrogenase: mdh.
- 4-Phospho-L-aspartate <=> L-Aspartate 4-semialdehyde. L-Aspartate 4-semialdehyde + Orthophosphate + NADP+ <=> 4-Phospho-L-aspartate + NADPH + H+ (R02291, EC 1.2.1.11). Catalysed by aspartate-semialdehyde dehydrogenase: CBR61_11805.
- 3-Oxopropanoate <=> Acetyl-CoA. 3-Oxopropanoate + CoA + NAD+ <=> Acetyl-CoA + CO2 + NADH + H+ (R00705, EC 1.2.1.18, 1.2.1.27). Catalysed by malonate-semialdehyde dehydrogenase (acetylating) / methylmalonate-semialdehyde dehydrogenase: mmsA (CBR61_04985).
- 3-Oxopropanoate <=> Acetyl-CoA. 3-Oxopropanoate + CoA + NADP+ <=> Acetyl-CoA + CO2 + NADPH + H+ (R00706, EC 1.2.1.18). Catalysed by malonate-semialdehyde dehydrogenase (acetylating) / methylmalonate-semialdehyde dehydrogenase: mmsA.
- Oxaloacetate <=> Phosphoenolpyruvate. ATP + Oxaloacetate <=> ADP + Phosphoenolpyruvate + CO2 (R00341, EC 4.1.1.49). Catalysed by phosphoenolpyruvate carboxykinase (ATP): CBR61_07060.
- 3-(Methylthio)propanoyl-CoA <=> 3-(Methylthio)acryloyl-CoA. 3-(Methylthio)propanoyl-CoA + Acceptor <=> 3-(Methylthio)acryloyl-CoA + Reduced acceptor (R11130, EC 1.3.99.41). Catalysed by 3-(methylsulfanyl)propanoyl-CoA dehydrogenase: CBR61_01965.
- Thiosulfate <=> Sulfate. Thiosulfate + 5 H2O + 8 Ferricytochrome c <=> 2 Sulfate + 8 Ferrocytochrome c + 10 H+ (R10151). Catalysed by sulfur-oxidizing protein SoxY: CBR61_06015.
- (Z)-But-2-ene-1,2,3-tricarboxylate <=> (2S,3R)-3-Hydroxybutane-1,2,3-tricarboxylate. (2S,3R)-3-Hydroxybutane-1,2,3-tricarboxylate <=> (Z)-But-2-ene-1,2,3-tricarboxylate + H2O (R04425, EC 4.2.1.99). Catalysed by aconitate hydratase A / 2-methylisocitrate dehydratase: acnA.
- Pyruvate <=> Phosphoenolpyruvate. ATP + Pyruvate <=> ADP + Phosphoenolpyruvate (R00200, EC 2.7.1.40). Catalysed by pyruvate kinase: pyk (CBR61_00150).
- Pyruvate <=> Acetyl-CoA. Pyruvate + CoA + NAD+ <=> Acetyl-CoA + CO2 + NADH + H+ (R00209, EC 1.2.1.104). Catalysed by pyruvate dehydrogenase E1 component subunit alpha: pdhA (CBR61_10870); pyruvate dehydrogenase E1 component subunit beta: CBR61_10865; dihydrolipoyl dehydrogenase: lpdA (CBR61_10690), lpdA (CBR61_12300).
- L-Glutamate <=> L-Glutamine. 2 L-Glutamate + NADP+ <=> L-Glutamine + 2-Oxoglutarate + NADPH + H+ (R00114, EC 1.4.1.13). Catalysed by glutamate synthase (NADPH) small chain: gltD.
- L-Glutamate <=> 2-Oxoglutarate. L-Glutamate + NAD+ + H2O <=> 2-Oxoglutarate + Ammonia + NADH + H+ (R00243, EC 1.4.1.2). Catalysed by glutamate dehydrogenase: CBR61_02330.
- 2-Oxoglutarate <=> Succinyl-CoA. 2-Oxoglutarate + CoA + NAD+ <=> Succinyl-CoA + CO2 + NADH + H+ (R08549, EC 1.2.1.105). Catalysed by dihydrolipoyl dehydrogenase: lpdA.
- Uroporphyrinogen III <=> Precorrin 2. 2 S-Adenosyl-L-methionine + Uroporphyrinogen III <=> 2 S-Adenosyl-L-homocysteine + Precorrin 2 (R03194, EC 2.1.1.107). Catalysed by uroporphyrin-III C-methyltransferase: cobA (CBR61_06690).
- 3-Phospho-D-glycerate <=> 3-Phosphonooxypyruvate. 3-Phospho-D-glycerate + NAD+ <=> 3-Phosphonooxypyruvate + NADH + H+ (R01513, EC 1.1.1.95). Catalysed by D-3-phosphoglycerate dehydrogenase / 2-oxoglutarate reductase: CBR61_06895.
- L-Serine <=> 5,10-Methylenetetrahydromethanopterin. L-Serine + 5,6,7,8-Tetrahydromethanopterin <=> 5,10-Methylenetetrahydromethanopterin + Glycine + H2O (R09099, EC 2.1.2.1). Catalysed by glycine hydroxymethyltransferase: glyA.
- 2-Phospho-D-glycerate <=> 3-Phospho-D-glycerate (R01518, EC 5.4.2.11). Catalysed by 2,3-bisphosphoglycerate-dependent phosphoglycerate mutase: gpmA (CBR61_01445).
- 4-Maleylacetoacetate <=> 4-Fumarylacetoacetate (R03181, EC 5.2.1.2). Catalysed by maleylacetoacetate isomerase: maiA (CBR61_13770).
- 2,5-Dihydroxybenzoate <=> Maleylpyruvate. 2,5-Dihydroxybenzoate + Oxygen <=> Maleylpyruvate (R02656, EC 1.13.11.4). Catalysed by gentisate 1,2-dioxygenase: gtdA (CBR61_05070).
- S-(Hydroxymethyl)glutathione <=> S-Formylglutathione. S-(Hydroxymethyl)glutathione + NAD+ <=> S-Formylglutathione + NADH + H+ (R06983, EC 1.1.1.284). Catalysed by S-(hydroxymethyl)glutathione dehydrogenase / alcohol dehydrogenase: CBR61_03875, CBR61_05310.
- 3-Oxopimeloyl-CoA <=> Glutaryl-CoA. 3-Oxopimeloyl-CoA + CoA <=> Glutaryl-CoA + Acetyl-CoA (R05586, EC 2.3.1.16). Catalysed by acetyl-CoA acyltransferase: CBR61_06235.
- Ammonia <=> L-Glutamine. ATP + L-Glutamate + Ammonia <=> ADP + Orthophosphate + L-Glutamine (R00253, EC 6.3.1.2). Catalysed by glutamine synthetase: glnA (CBR61_06425).
- Acrylic acid <=> Acrylamide. Acrylic acid + Ammonia <=> Acrylamide + H2O (R05551, EC 3.5.1.4). Catalysed by amidase: CBR61_12315.
- Thiosulfate <=> Sulfite. Thiosulfate + Cyanide ion <=> Sulfite + Thiocyanate (R01931, EC 2.8.1.1). Catalysed by thiosulfate/3-mercaptopyruvate sulfurtransferase: sseA (CBR61_06705).
- O-Phospho-L-serine <=> L-Serine. O-Phospho-L-serine + H2O <=> L-Serine + Orthophosphate (R00582, EC 3.1.3.3). Catalysed by phosphoserine phosphatase: serB (CBR61_10015).
- Ethanol <=> Acetaldehyde. Ethanol + NAD+ <=> Acetaldehyde + NADH + H+ (R00754, EC 1.1.1.1). Catalysed by S-(hydroxymethyl)glutathione dehydrogenase / alcohol dehydrogenase: CBR61_03875, CBR61_05310.
- D-Glucono-1,5-lactone <=> D-Gluconic acid. D-Glucono-1,5-lactone + H2O <=> D-Gluconic acid (R01519, EC 3.1.1.17). Catalysed by gluconolactonase: CBR61_04990.
- O-Phospho-L-homoserine <=> L-Threonine. O-Phospho-L-homoserine + H2O <=> L-Threonine + Orthophosphate (R01466, EC 4.2.3.1). Catalysed by threonine synthase: CBR61_07565.
- L-Threonine <=> Glycine. L-Threonine <=> Glycine + Acetaldehyde (R00751, EC 4.1.2.48). Catalysed by threonine aldolase: CBR61_00675.
- epsilon-Caprolactone <=> 6-Hydroxyhexanoic acid. epsilon-Caprolactone + H2O <=> 6-Hydroxyhexanoic acid (R03751, EC 3.1.1.17). Catalysed by gluconolactonase: CBR61_04990.
- 7-Methyl-3-oxo-6-octenoyl-CoA <=> 5-Methylhex-4-enoyl-CoA + Acetyl-CoA. 7-Methyl-3-oxo-6-octenoyl-CoA + CoA <=> 5-Methylhex-4-enoyl-CoA + Acetyl-CoA (R08091, EC 2.3.1.16). Catalysed by acetyl-CoA acyltransferase: CBR61_06235.
- 5-Methyl-3-oxo-4-hexenoyl-CoA <=> 3-Methylcrotonyl-CoA. 5-Methyl-3-oxo-4-hexenoyl-CoA + CoA <=> 3-Methylcrotonyl-CoA + Acetyl-CoA (R08095, EC 2.3.1.16). Catalysed by acetyl-CoA acyltransferase: CBR61_06235.
- O-Phospho-L-serine <=> 3-Phosphonooxypyruvate. O-Phospho-L-serine + 2-Oxoglutarate <=> 3-Phosphonooxypyruvate + L-Glutamate (R04173, EC 2.6.1.52). Catalysed by phosphoserine aminotransferase: CBR61_06890.
- 2,3,4,5-Tetrahydrodipicolinate <=> N-Succinyl-2-L-amino-6-oxoheptanedioate. Succinyl-CoA + 2,3,4,5-Tetrahydrodipicolinate + H2O <=> CoA + N-Succinyl-2-L-amino-6-oxoheptanedioate (R04365, EC 2.3.1.117). Catalysed by 2,3,4,5-tetrahydropyridine-2,6-dicarboxylate N-succinyltransferase: dapD (CBR61_05300).
- 1,2-Dichloroethane <=> 2-Chloroethanol. 1,2-Dichloroethane + H2O <=> 2-Chloroethanol + Hydrochloric acid (R05284, EC 3.8.1.5). Catalysed by haloalkane dehalogenase: CBR61_12725.
- trans-1,3-Dichloropropene <=> trans-3-Chloro-2-propene-1-ol. trans-1,3-Dichloropropene + H2O <=> trans-3-Chloro-2-propene-1-ol + Hydrochloric acid (R05367, EC 3.8.1.5). Catalysed by haloalkane dehalogenase: CBR61_12725.
- trans-3-Chloro-2-propene-1-ol <=> trans-3-Chloroallyl aldehyde. trans-3-Chloro-2-propene-1-ol + NAD+ <=> trans-3-Chloroallyl aldehyde + NADH + H+ (R05233, EC 1.1.1.1). Catalysed by S-(hydroxymethyl)glutathione dehydrogenase / alcohol dehydrogenase: CBR61_03875, CBR61_05310.
- cis-1,3-Dichloropropene <=> cis-3-Chloro-2-propene-1-ol. cis-1,3-Dichloropropene + H2O <=> cis-3-Chloro-2-propene-1-ol + Hydrochloric acid (R05368, EC 3.8.1.5). Catalysed by haloalkane dehalogenase: CBR61_12725.
- cis-3-Chloro-2-propene-1-ol <=> cis-3-Chloroallyl aldehyde. cis-3-Chloro-2-propene-1-ol + NAD+ <=> cis-3-Chloroallyl aldehyde + NADH + H+ (R05234, EC 1.1.1.1). Catalysed by S-(hydroxymethyl)glutathione dehydrogenase / alcohol dehydrogenase: CBR61_03875, CBR61_05310.
- 1,3,4,6-Tetrachloro-1,4-cyclohexadiene <=> 2,4,5-Trichloro-2,5-cyclohexadiene-1-ol. 1,3,4,6-Tetrachloro-1,4-cyclohexadiene + H2O <=> 2,4,5-Trichloro-2,5-cyclohexadiene-1-ol + Hydrochloric acid (R05369, EC 3.8.1.5). Catalysed by haloalkane dehalogenase: CBR61_12725.
- 2,4,5-Trichloro-2,5-cyclohexadiene-1-ol <=> 2,5-Dichloro-2,5-cyclohexadiene-1,4-diol. 2,4,5-Trichloro-2,5-cyclohexadiene-1-ol + H2O <=> 2,5-Dichloro-2,5-cyclohexadiene-1,4-diol + Hydrochloric acid (R05370, EC 3.8.1.5). Catalysed by haloalkane dehalogenase: CBR61_12725.
- Benzoylacetyl-CoA <=> Benzoyl-CoA. Benzoylacetyl-CoA + CoA <=> Benzoyl-CoA + Acetyl-CoA (R05506, EC 2.3.1.16). Catalysed by acetyl-CoA acyltransferase: CBR61_06235.
- Urea-1-carboxylate <=> CO2. Urea-1-carboxylate + H2O <=> 2 CO2 + 2 Ammonia (R00005, EC 3.5.1.54). Catalysed by allophanate hydrolase: atzF (CBR61_13865).
- 1-Hydroxymethylnaphthalene <=> 1-Naphthaldehyde. 1-Hydroxymethylnaphthalene + NAD+ <=> 1-Naphthaldehyde + NADH + H+ (R06917, EC 1.1.1.1). Catalysed by S-(hydroxymethyl)glutathione dehydrogenase / alcohol dehydrogenase: CBR61_03875, CBR61_05310.
- (2-Naphthyl)methanol <=> 2-Naphthaldehyde. (2-Naphthyl)methanol + NAD+ <=> 2-Naphthaldehyde + NADH + H+ (R06927, EC 1.1.1.1). Catalysed by S-(hydroxymethyl)glutathione dehydrogenase / alcohol dehydrogenase: CBR61_03875, CBR61_05310.
- 2-Phenylacetamide <=> Phenylacetic acid. 2-Phenylacetamide + H2O <=> Phenylacetic acid + Ammonia (R02540, EC 3.5.1.4). Catalysed by amidase: CBR61_12315.
- beta-1,2,3,4,5,6-Hexachlorocyclohexane <=> beta-2,3,4,5,6-Pentachlorocyclohexanol. beta-1,2,3,4,5,6-Hexachlorocyclohexane + H2O <=> beta-2,3,4,5,6-Pentachlorocyclohexanol + Hydrochloric acid (R07669, EC 3.8.1.5). Catalysed by haloalkane dehalogenase: CBR61_12725.
- beta-2,3,4,5,6-Pentachlorocyclohexanol <=> beta-2,3,5,6-Tetrachloro-1,4-cyclohexanediol. beta-2,3,4,5,6-Pentachlorocyclohexanol + H2O <=> beta-2,3,5,6-Tetrachloro-1,4-cyclohexanediol + Hydrochloric acid (R07670, EC 3.8.1.5). Catalysed by haloalkane dehalogenase: CBR61_12725.
- Thiobenzamide <=> Thiobenzamide S-oxide. Thiobenzamide + Oxygen + NADPH + H+ <=> Thiobenzamide S-oxide + NADP+ + H2O (R07836, EC 1.14.13.-). Catalysed by monooxygenase: CBR61_04235.
- Thiobenzamide S-oxide <=> Thiobenzamide S,S-dioxide. Thiobenzamide S-oxide + NADPH + H+ + Oxygen <=> Thiobenzamide S,S-dioxide + NADP+ + H2O (R07837, EC 1.14.13.-). Catalysed by monooxygenase: CBR61_04235.
- Benzamide <=> Benzoate. Benzamide + H2O <=> Benzoate + Ammonia (R05590, EC 3.5.1.4). Catalysed by amidase: CBR61_12315.
- 3,24-Dioxocholest-4-en-26-oyl-CoA <=> 3-Oxochol-4-en-24-oyl-CoA. 3,24-Dioxocholest-4-en-26-oyl-CoA + CoA <=> 3-Oxochol-4-en-24-oyl-CoA + Propanoyl-CoA (R13467, EC 2.3.1.16). Catalysed by acetyl-CoA acyltransferase: CBR61_06235.
- 3,22-Dioxochol-4-en-24-oyl-CoA <=> 3-Oxopregnene-20-carboxyl-CoA. 3,22-Dioxochol-4-en-24-oyl-CoA + CoA <=> 3-Oxopregnene-20-carboxyl-CoA + Acetyl-CoA (R13471, EC 2.3.1.16). Catalysed by acetyl-CoA acyltransferase: CBR61_06235.
- 3-[(3aS,4S,5R,7aS)-5-Hydroxy-7a-methyl-1-oxooctahydro-1H-inden-4-yl]-3-oxopropanoyl-CoA <=> (3aS,4S,5R,7aS)-5-Hydroxy-7a-methyl-1-oxooctahydro-1H-indene-4-carboxyl-CoA + Acetyl-CoA. 3-[(3aS,4S,5R,7aS)-5-Hydroxy-7a-methyl-1-oxooctahydro-1H-inden-4-yl]-3-oxopropanoyl-CoA + CoA <=> (3aS,4S,5R,7aS)-5-Hydroxy-7a-methyl-1-oxooctahydro-1H-indene-4-carboxyl-CoA + Acetyl-CoA (R13479, EC 2.3.1.16). Catalysed by acetyl-CoA acyltransferase: CBR61_06235.
- 9-Carboxy-6-methyl-3,7-dioxononanoyl-CoA <=> 7-Carboxy-4-methyl-5-oxoheptanoyl-CoA. 9-Carboxy-6-methyl-3,7-dioxononanoyl-CoA + CoA <=> 7-Carboxy-4-methyl-5-oxoheptanoyl-CoA + Acetyl-CoA (R13483, EC 2.3.1.16). Catalysed by acetyl-CoA acyltransferase: CBR61_06235.
- Carboxyguanidine <=> Urea-1-carboxylate. Carboxyguanidine + H2O <=> Urea-1-carboxylate + Ammonia (R13628, EC 3.5.1.140). Catalysed by carboxyguanidine deiminase: CBR61_13880.

Other genes on the map
- CBR61_16625: carnitine dehydratase [K01796; EC 5.1.99.4]

Modules complete in this genome
- Pentose phosphate pathway, non-oxidative phase, fructose-6P => ribose-5P (M00007)
- Entner-Doudoroff pathway, glucose-6P => glyceraldehyde-3P + pyruvate (M00008)
- CAM (Crassulacean acid metabolism), light (M00169)
